# alpha-Linolenic acid metabolism - Acinetobacter sp. LUNF3
KEGG pathway acif00592
Organism: Acinetobacter sp. LUNF3 (Prokaryotes > Bacteria > other Gammaproteobacteria > Acinetobacter)
Derived from the reference map by orthology, which does not show that the pathway is active here.
Only part of this genome's gene assignments is listed here.
Class: Metabolism > Lipid metabolism

Reactions:
- 3-Oxo-OPC8-CoA => OPC6-CoA. OPC6-CoA + Acetyl-CoA <=> CoA + 3-Oxo-OPC8-CoA (R07891, EC 2.3.1.16). Catalysed by acetyl-CoA acyltransferase: fadA (MN200_01715).
- 3-Oxo-OPC6-CoA => OPC4-CoA. OPC4-CoA + Acetyl-CoA <=> CoA + 3-Oxo-OPC6-CoA (R07895, EC 2.3.1.16). Catalysed by acetyl-CoA acyltransferase: fadA.
- 3-Oxo-OPC4-CoA => (+)-7-Isojasmonic acid CoA. (+)-7-Isojasmonic acid CoA + Acetyl-CoA <=> CoA + 3-Oxo-OPC4-CoA (R07899, EC 2.3.1.16). Catalysed by acetyl-CoA acyltransferase: fadA.
